Leptolyngbya_sp.O-77 (paromita98/RECONSTRUCTION-OF-GENOME-SCALE-METABOLIC-MODEL): purine deoxyribonucleosides salvage
Organism: an organism or community that the file does not name
14 reactions and 3 genes.

- ATP + 2'-Deoxy-5-hydroxymethylcytidine-5'-diphosphate ⇌ ADP + 2'-Deoxy-5-hydroxymethylcytidine-5'-triphosphate in the cytosol. ATP:2'-deoxy-5-hydroxymethylcytidine-5'-diphosphate phosphotransferase (EC 2.7.4.6), encoded by NZ_AP017367_1_3969967_3969521.
- ATP + UDP ⇌ ADP + UTP in the cytosol. ATP:UDP phosphotransferase (EC 2.7.4.6), encoded by NZ_AP017367_1_3969967_3969521.
- ATP + GDP ⇌ ADP + GTP in the cytosol. ATP:GDP phosphotransferase (EC 2.7.4.6), encoded by NZ_AP017367_1_3969967_3969521.
- ATP + NDP ⇌ ADP + NTP in the cytosol. ATP:nucleoside-diphosphate phosphotransferase (EC 2.7.4.6), encoded by NZ_AP017367_1_3969967_3969521.
- ATP + CDP ⇌ ADP + CTP in the cytosol. ATP:CDP phosphotransferase (EC 2.7.4.6), encoded by NZ_AP017367_1_3969967_3969521.
- ATP + IDP ⇌ ADP + ITP in the cytosol. ATP:IDP phosphotransferase (EC 2.7.4.6), encoded by NZ_AP017367_1_3969967_3969521.
- ATP + dADP ⇌ ADP + dATP in the cytosol. ATP:dADP phosphotransferase (EC 2.7.4.6), encoded by NZ_AP017367_1_3969967_3969521.
- H+ + ATP + dGMP ⇌ ADP + dGDP in the cytosol. ATP:(d)GMP phosphotransferase (EC 2.7.4.8), encoded by NZ_AP017367_1_2906048_2906590.
- ATP + dGDP ⇌ ADP + dGTP in the cytosol. ATP:dGDP phosphotransferase (EC 2.7.4.6), encoded by NZ_AP017367_1_3969967_3969521.
- H+ + ATP + dTMP ⇌ ADP + dTDP in the cytosol. ATP:dTMP phosphotransferase (EC 2.7.4.12, 2.7.4.13, 2.7.4.9), encoded by NZ_AP017367_1_853229_852627.
- ATP + dTDP ⇌ ADP + TTP in the cytosol. ATP:dTDP phosphotransferase (EC 2.7.4.6), encoded by NZ_AP017367_1_3969967_3969521.
- ATP + dCDP ⇌ ADP + dCTP in the cytosol. ATP:dCDP phosphotransferase (EC 2.7.4.6), encoded by NZ_AP017367_1_3969967_3969521.
- ATP + dUDP ⇌ ADP + dUTP in the cytosol. ATP:dUDP phosphotransferase (EC 2.7.4.6), encoded by NZ_AP017367_1_3969967_3969521.
- ATP + dIDP ⇌ ADP + dITP in the cytosol. ATP:dIDP phosphotransferase (EC 2.7.4.6), encoded by NZ_AP017367_1_3969967_3969521.

Genes: NZ_AP017367_1_3969967_3969521, NZ_AP017367_1_2906048_2906590, NZ_AP017367_1_853229_852627